# Sulfur cycle - Mycolicibacterium boenickei
KEGG pathway mbok01320
Organism: Mycolicibacterium boenickei (Prokaryotes > Bacteria > Actinomycetota > Mycolicibacterium)
Projected from a reference pathway through KEGG orthologs, so not all of it need apply to this organism.
Class: Pathway map

## Assimilatory sulfate reduction, sulfate => H2S (module M00176, complete in this genome)
(1) Sulfate => Adenylyl sulfate. ATP + Sulfate <=> Diphosphate + Adenylyl sulfate (R00529, EC 2.7.7.4). Catalysed by bifunctional enzyme CysN/CysC: MBOE_17590, cysNC (MBOE_29830); sulfate adenylyltransferase subunit 2: MBOE_17600, cysD (MBOE_29820).
(2) Adenylyl sulfate => 3'-Phosphoadenylyl sulfate. ATP + Adenylyl sulfate <=> ADP + 3'-Phosphoadenylyl sulfate (R00509, EC 2.7.1.25). Catalysed by bifunctional enzyme CysN/CysC: MBOE_17590, cysNC.
(3) 3'-Phosphoadenylyl sulfate => Sulfite. Thioredoxin + 3'-Phosphoadenylyl sulfate <=> Thioredoxin disulfide + Sulfite + Adenosine 3',5'-bisphosphate (R02021, EC 1.8.4.8). Catalysed by phosphoadenosine phosphosulfate reductase: cysH (MBOE_34540).
(4) Sulfite => Hydrogen sulfide. Hydrogen sulfide + 3 NADP+ + 3 H2O <=> Sulfite + 3 NADPH + 3 H+ (R00858, EC 1.8.1.2). Catalysed by sulfite reductase (NADPH) flavoprotein alpha-component: MBOE_37240, MBOE_51090. Alternatively: Hydrogen sulfide + 6 Oxidized ferredoxin + 3 H2O <=> Sulfite + 6 Reduced ferredoxin + 6 H+ (R00859, EC 1.8.7.1). Catalysed by sulfite reductase (ferredoxin): MBOE_34550.

## Further reactions
Hydrogen sulfide => L-Cysteine. O-Acetyl-L-serine + Hydrogen sulfide <=> L-Cysteine + Acetate (R00897, EC 2.5.1.47). Catalysed by cysteine synthase: MBOE_06490.

## Modules complete in this genome
Assimilatory sulfate reduction, sulfate => H2S (M00176)
